1261068.4 (emmamglass/bacterialvaginosis_interactions): One carbon pool by folate
Organism: Gardnerella vaginalis JCP8151B
14 reactions and 9 genes.
The model file names no subsystems; reactions are grouped by the subsystem or pathway that their identifiers have in BiGG, VMH, KEGG or MetaCyc, so a group may be only a fragment of its pathway.
Gene identifiers with a prefix, such as lpil:LIP_0154, appear to be sequence matches in KEGG and can belong to other species.

reaction | equation | compartment | EC | gene rule | PMID
rxn32228_c: 5-Formyltetrahydrofolate Cyclo-Ligase | 5-Formyltetrahydrofolate + ATP => ADP + Phosphate + 5-10-Methenyltetrahydrofolate | cytosol | 6.3.3.2 | lpil:LIP_0154 | -
rxn35246_c: Methenyltetrahydrofolate Cyclohydrolase | 10-Formyltetrahydrofolate + H+ <=> 5-10-Methenyltetrahydrofolate + H2O | cytosol | 3.5.4.9 | gvg:HMPREF0421_20985 | -
rxn32777_c: Methylenetetrahydrofolate Dehydrogenase (Nadp+) | NADPH + 5-10-Methenyltetrahydrofolate <=> NADP + 5-10-Methylenetetrahydrofolate | cytosol | 1.5.1.5 | gvg:HMPREF0421_20985 | -
rxn35346_c: 5-Methyltetrahydrofolate:Nad+ Oxidoreductase | NADH + H+ + 5-10-Methylenetetrahydrofolate <=> NAD + 5-Methyltetrahydrofolate | cytosol | 1.5.1.20 | gvh:HMPREF9231_0818 | -
rxn31870_c: 5,10-methylenetetrahydrofolate reductase (FADH)-(NADP) | NADPH + H+ + 5-10-Methylenetetrahydrofolate <=> NADP + 5-Methyltetrahydrofolate | cytosol | 1.5.1.20 | gvh:HMPREF9231_0818 | -
rxn35343_c: N2-Formyl-N1-(5-phospho-D-ribosyl)glycinamide formyltransferase | N-Formyl-GAR + 2 H+ + Tetrahydrofolate <=> GAR + H2O + 5-10-Methenyltetrahydrofolate | cytosol | 2.1.2.2 | gvg:HMPREF0421_20872 | -
rxn12649_c: 5,6,7,8-Tetrahydrofolate:Nadp+ Oxidoreductase | Folate + 2 NADPH + 2 H+ <=> 2 NADP + Tetrahydrofolate | cytosol | 1.5.1.3 | gvg:HMPREF0421_20548 | -
rxn30104_c: 5,6,7,8-tetrahydrofolate:NADP+ oxidoreductase | NADP + Tetrahydrofolate <=> NADPH + H+ + Dihydrofolate | cytosol | 1.5.1.3 | gvg:HMPREF0421_20548 | -
rxn01601_c: Dihydrofolate:NAD+ oxidoreductase | Dihydrofolate + NAD <=> NADH + H+ + Folate | cytosol | 1.5.1.3 | gvg:HMPREF0421_20548 | -
rxn14120_c: 5,6,7,8-Tetrahydrofolate:NAD+ oxidoreductase | 2 NAD + Tetrahydrofolate <=> 2 NADH + 2 H+ + Folate | cytosol | 1.5.1.3 | gvg:HMPREF0421_20548 | -
rxn01602_c: Dihydrofolate:NADP+ oxidoreductase | NADP + Dihydrofolate <=> NADPH + H+ + Folate | cytosol | 1.5.1.3 | gvg:HMPREF0421_20548 | -
rxn32434_c: 5,6,7,8-Tetrahydrofolate:NAD+ oxidoreductase | NADH + H+ + Dihydrofolate <=> NAD + Tetrahydrofolate | cytosol | 1.5.1.3 | gvg:HMPREF0421_20548 | -
rxn31923_c: Formate--Tetrahydrofolate Ligase | ATP + Formate + Tetrahydrofolate <=> ADP + Phosphate + 10-Formyltetrahydrofolate | cytosol | 6.3.4.3 | gvg:HMPREF0421_20275 | -
rxn30128_c: 10-Formyltetrahydrofolate:L-methionyl-tRNA N-formyltransferase | L-Methionyl-tRNA + 10-Formyltetrahydrofolate <=> N-Formylmethionyl-tRNA + H+ + Tetrahydrofolate | cytosol | 2.1.2.9 | tmr:Tmar_0918 or gvg:HMPREF0421_20794 or exm:U719_10860 | -

Genes: gvg:HMPREF0421_20985, gvg:HMPREF0421_20872, gvg:HMPREF0421_20548, gvg:HMPREF0421_20275, lpil:LIP_0154, tmr:Tmar_0918, gvg:HMPREF0421_20794, exm:U719_10860, gvh:HMPREF9231_0818